Path2Models BMID000000141942: Cyanoamino acid metabolism
Organism: Xanthomonas campestris pv. campestris (strain 8004)
10 reactions and 25 genes.
The model assigns no subsystems; reactions are grouped by the KEGG pathway of their KEGG reaction, so a group may be only a fragment of its pathway. Arrows are two-way because the pipeline did not curate directions.

1. 5,10-Methylenetetrahydrofolate:glycine hydroxymethyltransferase, EC 2.1.2.1
   (6R)-5,10-methylenetetrahydrofolate + H2O + glycine <=> L-serine + (6S)-5,6,7,8-tetrahydrofolate  (intracellular)
   Genes: XC_3544 or XC_1232 or MetaCyc_GCQG_471_MONOMER or MetaCyc_GCQG_3571_MONOMER

2. (5-Glutamyl)-peptide:amino-acid 5-glutamyltransferase, EC 2.3.2.2
   H2O + gamma-Glutamyl-beta-cyanoalanine <=> H(+) + 3-cyano-L-alaninate + L-glutamate  (intracellular)
   Genes: XC_0301 or XC_0842 or XC_1726

3. gamma-Glutamyl-beta-aminopropiononitrile amidohydrolase, EC 2.3.2.2
   H2O + gamma-glutamyl-beta-aminopropiononitrile <=> β-aminopropionitrile + L-glutamate  (intracellular)
   Genes: XC_0301 or XC_0842 or XC_1726

4. RXN-5341.c, EC 3.2.1.21
   H2O + linamarin <=> beta-D-glucose + 2-hydroxy-2-methylpropanenitrile  (intracellular)
   Genes: XC_1217 or XC_2461 or XC_2834 or XC_3159 or XC_3886 or XC_4197 or MetaCyc_GCQG_2848_MONOMER or MetaCyc_GCQG_3004_MONOMER or MetaCyc_GCQG_3171_MONOMER or MetaCyc_GCQG_3911_MONOMER

5. RXN-9674.c, EC 3.2.1.21
   beta-D-glucose + (2R)-2-hydroxy-2-methylbutanenitrile <=> lotaustralin + H2O  (intracellular)
   Genes: XC_1217 or XC_2461 or XC_2834 or XC_3159 or XC_3886 or XC_4197 or MetaCyc_GCQG_2848_MONOMER or MetaCyc_GCQG_3004_MONOMER or MetaCyc_GCQG_3171_MONOMER or MetaCyc_GCQG_3911_MONOMER

6. RXN-9588.c, EC 3.2.1.-, 3.2.1.21
   H2O + dhurrin <=> beta-D-glucose + (S)-4-hydroxymandelonitrile  (intracellular)
   Genes: XC_1217 or XC_2461 or XC_2834 or XC_3159 or XC_3886 or XC_4197

7. amygdalin beta-glucosidase, EC 3.2.1.117, 3.2.1.21
   H2O + (R)-amygdalin <=> (R)-prunasin + D-glucopyranose  (intracellular)
   Genes: XC_1217 or XC_2461 or XC_2834 or XC_3159 or XC_3886 or XC_4197

8. (R)-Prunasin beta-D-glucohydrolase, EC 3.2.1.118, 3.2.1.21
   H2O + (R)-prunasin <=> mandelonitrile + D-glucopyranose  (intracellular)
   Genes: XC_1217 or XC_2461 or XC_2834 or XC_3159 or XC_3886 or XC_4197

9. L-Asparagine amidohydrolase, EC 3.5.1.1, 3.5.1.38, 3.5.5.4
   NH4(+) + L-aspartate(1-) <=> L-asparagine zwitterion + H2O  (intracellular)
   Genes: XC_3374 or XC_2806 or XC_2848 or MetaCyc_GCQG_236_MONOMER or MetaCyc_GCQG_1194_MONOMER or MetaCyc_GCQG_3402_MONOMER

10. L-aspartate:ammonia ligase (AMP-forming), EC 6.3.1.1, 6.3.5.4
   H(+) + diphosphate(3-) + AMP + L-asparagine zwitterion <=> NH4(+) + ATP + L-aspartate(1-)  (intracellular)
   Genes: XC_2806 or XC_2848 or XC_3374 or MetaCyc_GCQG_2820_MONOMER or MetaCyc_GCQG_2863_MONOMER

Genes: XC_3374, XC_2806, XC_2848, MetaCyc_GCQG_236_MONOMER, MetaCyc_GCQG_1194_MONOMER, MetaCyc_GCQG_3402_MONOMER, XC_3544, XC_1232, MetaCyc_GCQG_471_MONOMER, MetaCyc_GCQG_3571_MONOMER, XC_0301, XC_0842, XC_1726, XC_1217, XC_2461, XC_2834, XC_3159, XC_3886, XC_4197, MetaCyc_GCQG_2848_MONOMER, MetaCyc_GCQG_3004_MONOMER, MetaCyc_GCQG_3171_MONOMER, MetaCyc_GCQG_3911_MONOMER, MetaCyc_GCQG_2820_MONOMER, MetaCyc_GCQG_2863_MONOMER